Pantothenate and CoA biosynthesis in Bartonella bacilliformis (strain ATCC 35685 / KC583)
Subsystem of Path2Models BMID000000140316, a genome-scale metabolic model of Bartonella bacilliformis (strain ATCC 35685 / KC583). It holds 19 reactions and 18 genes.
The model assigns no subsystems; reactions are grouped by the KEGG pathway of their KEGG reaction, so a group may be only a fragment of its pathway. Arrows are two-way because the pipeline did not curate directions.

reaction | equation | compartment | EC | gene rule | PMID
ATP:dephospho-CoA 3'-phosphotransferase | H(+) + CoA + ADP <=> ATP + 3'-dephospho-CoA(2-) | intracellular | 2.7.1.24 | coaE or MetaCyc_GHRY_5_MONOMER | -
ATP:pantetheine-4'-phosphate adenylyltransferase | H(+) + ATP + D-pantetheine 4'-phosphate <=> diphosphate(3-) + 3'-dephospho-CoA(2-) | intracellular | 2.7.7.3 | coaD or MetaCyc_GHRY_738_MONOMER | -
Dephospho-CoA nucleotidohydrolase | H2O + 3'-dephospho-CoA(2-) <=> 2 H(+) + AMP + D-pantetheine 4'-phosphate | intracellular | 3.6.1.9 | coaD | -
ATP:pantothenate 4'-phosphotransferase | H(+) + D-pantetheine 4'-phosphate + ADP <=> pantetheine + ATP | intracellular | 2.7.1.33, 2.7.1.34 | coaA | -
N-[(R)-4'-Phosphopantothenoyl]-L-cysteine carboxy-lyase | H(+) + N-[(R)-4-phosphonatopantothenoyl]-L-cysteinate <=> CO(2) + D-pantetheine 4'-phosphate | intracellular | 4.1.1.36 | coaBC or MetaCyc_GHRY_1350_MONOMER | -
pyruvate:pyruvate acetaldehydetransferase (decarboxylating) | H(+) + 2 pyruvate <=> CO(2) + 2-acetyllactate | intracellular | 2.2.1.6, 4.1.3.18 | - | -
2,3-Dihydroxy-3-methylbutanoate:NADP+ oxidoreductase (isomerizing) | H(+) + 2-acetyllactate + NADPH <=> NADP(+) + 2,3-dihydroxy-3-methylbutanoate | intracellular | 1.1.1.86 | ilvC or MetaCyc_GHRY_918_MONOMER | -
2,3-Dihydroxy-3-methylbutanoate hydro-lyase | 2,3-dihydroxy-3-methylbutanoate <=> H2O + 3-methyl-2-oxobutanoate | intracellular | 4.2.1.9 | - | -
L-Valine:2-oxoglutarate aminotransferase | 3-methyl-2-oxobutanoate + L-glutamate <=> L-valine zwitterion + 2-oxoglutarate | intracellular | 2.6.1.42, 2.6.1.6 | BARBAKC583_RS03635 or MetaCyc_GHRY_747_MONOMER | -
5,10-Methylenetetrahydrofolate:3-methyl-2-oxobutanoate hydroxymethyltransferase | (6R)-5,10-methylenetetrahydrofolate + H2O + 3-methyl-2-oxobutanoate <=> (6S)-5,6,7,8-tetrahydrofolate + 2-dehydropantoate | intracellular | 2.1.2.11 | panB or MetaCyc_GHRY_477_MONOMER | -
(R)-Pantoate:NADP+ 2-oxidoreductase | H(+) + NADPH + 2-dehydropantoate <=> NADP(+) + (R)-pantoate | intracellular | 1.1.1.169 | - | -
(R)-Pantoate:beta-alanine ligase (AMP-forming) | H(+) + diphosphate(3-) + AMP + (R)-pantothenate <=> beta-alanine zwitterion + ATP + (R)-pantoate | intracellular | 6.3.2.1 | panC or MetaCyc_GHRY_476_MONOMER | -
Pantothenate amidohydrolase | H2O + (R)-pantothenate <=> beta-alanine zwitterion + (R)-pantoate | intracellular | 3.5.1.22 | panC | -
[Acyl-carrier-protein] 4'-pantetheine-phosphohydrolase | H2O + holo-[acyl-carrier protein] <=> apo-[acyl-carrier protein] + D-pantetheine 4'-phosphate | intracellular | 3.1.4.14 | - | -
CoA:apo-[acyl-carrier-protein] pantetheinephosphotransferase | CoA + apo-[acyl-carrier protein] <=> adenosine 3',5'-bisphosphate + holo-[acyl-carrier protein] | intracellular | 2.7.8.-, 2.7.8.7 | acpS or MetaCyc_GHRY_471_MONOMER | -
(R)-4'-Phosphopantothenate:L-cysteine ligase | H(+) + diphosphate(3-) + AMP + N-[(R)-4-phosphonatopantothenoyl]-L-cysteinate <=> ATP + (R)-4'-phosphopantothenate + L-cysteine zwitterion | intracellular | 6.3.2.5 | coaBC | -
(R)-4'-Phosphopantothenate:L-cysteine ligase | (R)-4'-phosphopantothenate + L-cysteine zwitterion + CTP(3-) <=> H(+) + diphosphate(3-) + CMP + N-[(R)-4-phosphonatopantothenoyl]-L-cysteinate | intracellular | 6.3.2.5 | coaBC or MetaCyc_GHRY_1350_MONOMER | -
ATP:pantothenate 4'-phosphotransferase | H(+) + N-[(R)-4-phosphonatopantothenoyl]-L-cysteinate + ADP <=> ATP + N-[(R)-pantothenoyl]-L-cysteinate | intracellular | 2.7.1.33 | coaA | -
ATP:pantothenate 4'-phosphotransferase | H(+) + (R)-4'-phosphopantothenate + ADP <=> ATP + (R)-pantothenate | intracellular | 2.7.1.33 | coaA or MetaCyc_GHRY_1264_MONOMER | -

Genes: BARBAKC583_RS03635, MetaCyc_GHRY_747_MONOMER, panC, MetaCyc_GHRY_476_MONOMER, coaE, MetaCyc_GHRY_5_MONOMER, acpS, MetaCyc_GHRY_471_MONOMER, coaA, coaBC, MetaCyc_GHRY_1350_MONOMER, MetaCyc_GHRY_1264_MONOMER, panB, MetaCyc_GHRY_477_MONOMER, ilvC, MetaCyc_GHRY_918_MONOMER, coaD, MetaCyc_GHRY_738_MONOMER